Folate Metabolism in Achromobacter xylosoxidans
Subsystem of Achromobacter xylosoxidans GCA_001298795.1 (cristalzucsd/Achromobacter_xylosoxidans), a genome-scale metabolic model of Achromobacter xylosoxidans. It holds 8 reactions and 18 genes.
The model file names no subsystems; reactions are grouped by the subsystem or pathway that their identifiers have in BiGG, VMH, KEGG or MetaCyc, so a group may be only a fragment of its pathway.

1. Glycolaldehyde dehydrogenase (GCALDD), EC 1.2.1.21
   NAD+ + H2O + Glycolaldehyde => 2 H+ + Glycolate + NADH  (cytoplasm)
   Genes: G_CUJ43988__46__1 or G_CUJ05976__46__1 or G_CUJ05976__46__1 or G_CUJ05976__46__1 or G_CUJ29433__46__1 or G_CUJ39082__46__1 or G_CUI81550__46__1 or G_CUJ76571__46__1
   Rhea 20004, 20002; KEGG R01333; MetaNetX MNXR100060

2. Formyltetrahydrofolate deformylase (FTHFD), EC 3.5.1.10
   10-Formyltetrahydrofolate + H2O => H+ + 5,6,7,8-Tetrahydrofolate + Formate  (cytoplasm)
   Genes: G_CUJ60943__46__1
   Rhea 19833, 19835; KEGG R00944; MetaNetX MNXR99669

3. Glycine Cleavage System (GLYCL), EC 1.4.4.2, 1.8.1.4, 2.1.2.10
   NAD+ + 5,6,7,8-Tetrahydrofolate + Glycine => Ammonium + 5,10-Methylenetetrahydrofolate + NADH + CO2  (cytoplasm)
   Genes: (G_CUJ27043__46__1 and G_CUJ32612__46__1 and G_CUJ77991__46__1 and G_CUI30492__46__1 and G_CUJ77266__46__1) or (G_CUI86775__46__1 and G_CUI86822__46__1 and G_CUI86798__46__1)
   Rhea 27760, 27759; KEGG R01221; MetaNetX MNXR100330

4. 5,10-methylenetetrahydrofolate reductase (NADH) (MTHFR2), EC 1.5.1.20
   2 H+ + 5,10-Methylenetetrahydrofolate + NADH => 5-Methyltetrahydrofolate + NAD+  (cytoplasm)
   Genes: G_CUJ62269__46__1
   Rhea 19822, 19823; KEGG R07168; MetaNetX MNXR101751

5. Methylenetetrahydrofolate dehydrogenase (NADP) (MTHFD), EC 1.5.1.5
   NADP+ + 5,10-Methylenetetrahydrofolate <=> 5,10-Methenyltetrahydrofolate + NADPH  (cytoplasm)
   Genes: G_CUJ31552__46__1
   Rhea 22814, 22813; KEGG R01220; MetaNetX MNXR101749

6. Tetrahydrofolate aminomethyltransferase (THFAT), EC 2.1.2.10
   H2O + 5,10-Methenyltetrahydrofolate => H+ + 5-Formyltetrahydrofolate  (cytoplasm)
   Genes: G_CUI86775__46__1
   Rhea 34770, 34769; KEGG R02300; MetaNetX MNXR99614

7. Aminomethyltransferase (FOMETRi), EC 2.1.2.10
   H+ + 5-Formyltetrahydrofolate => H2O + 5,10-Methenyltetrahydrofolate  (cytoplasm)
   Genes: G_CUI86775__46__1 or G_CUJ62179__46__1
   Rhea 34770, 34769; KEGG R02300; MetaNetX MNXR99614

8. Methenyltetrahydrofolate cyclohydrolase (MTHFC), EC 3.5.4.9, 1.5.1.15
   H2O + 5,10-Methenyltetrahydrofolate <=> 10-Formyltetrahydrofolate + H+  (cytoplasm)
   Genes: G_CUJ31552__46__1
   Rhea 23701, 23700; KEGG R01655; MetaNetX MNXR101748

Genes: G_CUJ60943__46__1, G_CUJ27043__46__1, G_CUJ32612__46__1, G_CUJ77991__46__1, G_CUI30492__46__1, G_CUJ77266__46__1, G_CUI86775__46__1, G_CUI86822__46__1, G_CUI86798__46__1, G_CUJ62269__46__1, G_CUJ43988__46__1, G_CUJ05976__46__1, G_CUJ29433__46__1, G_CUJ39082__46__1, G_CUI81550__46__1, G_CUJ76571__46__1, G_CUJ62179__46__1, G_CUJ31552__46__1